CA2 (SystemsBioinformatics/pub-data): Fatty Acid Degradation
Organism: an organism or community that the file does not name
3 reactions and 4 genes.
The model file names no subsystems; reactions are grouped by the subsystem or pathway that their identifiers have in BiGG, VMH, KEGG or MetaCyc, so a group may be only a fragment of its pathway.

reaction | equation | compartment | EC | gene rule | PMID
R_ACOAD1: Acyl-CoA dehydrogenase (butanoyl-CoA) | H+ + Nicotinamide adenine dinucleotide - reduced + Crotonoyl-CoA -> Nicotinamide adenine dinucleotide + Butanoyl-CoA | cytosol | 1.3.99.2 | BP1445 or BP3308 | -
R_ACOAD2: Acyl-CoA dehydrogenase (hexanoyl-CoA) | H+ + Nicotinamide adenine dinucleotide - reduced + Trans-Hex-2-enoyl-CoA -> Nicotinamide adenine dinucleotide + Hexanoyl-CoA (n-C6:0CoA) | cytosol | 1.3.1.44 | BP1445 or BP3308 | -
R_FACOAL140: Fatty acid  CoA ligase  tetradecanoate | ATP + Coenzyme A + Tetradecanoate (n-C14:0) -> AMP + Diphosphate + Tetradecanoyl-CoA (n-C14:0CoA) | cytosol | - | BP0532 or BP0624 | -

Genes: BP1445, BP3308, BP0532, BP0624